Streptomyces coelicolor A3(2) SEED model (ModelSEED/ProjectNotebooks): Reactions with no subsystem (part 4 of 4)
Organism: Streptomyces coelicolor A3(2)
649 reactions and 478 genes.

- NAD + (R)-3-Hydroxybutanoate <=> NADH + H+ + Acetoacetate in the cytosol. (R)-3-Hydroxybutanoate:NAD+ oxidoreductase (EC 1.1.1.30), encoded by peg.979.
- H2O + 3 H+ + Allophanate => 2 CO2 + 2 NH3 in the cytosol. Urea-1-carboxylate amidohydrolase (EC 3.5.1.54), encoded by peg.416 and peg.417.
- NAD + TTP <=> NADP + dTDP in the cytosol. NAD kinase (dTTP) (EC 2.7.1.23), encoded by peg.1748 or peg.384.
- H2O [cytosol] + ATP [cytosol] + Molybdate [extracellular] => ADP [cytosol] + Phosphate [cytosol] + H+ [cytosol] + Molybdate [cytosol]. molybdate transport via ABC system (EC 3.6.3.29, 3.A.1.8.-), encoded by peg.3661 and peg.3662 and peg.3663.
- NAD + (S)-3-Hydroxyhexadecanoyl-CoA <=> NADH + H+ + 3-Oxopalmitoyl-CoA in the cytosol. (S)-3-Hydroxyhexadecanoyl-CoA:NAD+ oxidoreductase (EC 1.1.1.35), encoded by peg.1558 or peg.5027 or peg.5337 or peg.5971 or peg.6242 or peg.6413 or peg.6669 or peg.6726 or peg.951.
- L-Proline [extracellular] <=> L-Proline [cytosol]. EX_pro_L_e, encoded by peg.7327.
- H+ [extracellular] + L-Proline [extracellular] <=> H+ [cytosol] + L-Proline [cytosol]. L-proline transport in via proton symport, encoded by peg.7327.
- H+ [extracellular] + D-Serine [extracellular] <=> H+ [cytosol] + D-Serine [cytosol]. D-serine transport in/out via proton symport (EC 2.A.3.1.-), encoded by peg.2876.
- ATP + Nicotinamide ribonucleotide <=> NAD + PPi in the cytosol. ATP:nicotinamide-nucleotide adenylyltransferase (EC 2.7.7.1), encoded by peg.2544.
- H+ [extracellular] + K+ [cytosol] <=> H+ [cytosol] + K+ [extracellular]. potassium transport out via proton antiport (EC 2.A.37.-.-), encoded by peg.5824 and peg.5825.
- NAD + (S)-Hydroxyoctanoyl-CoA <=> NADH + H+ + 3-Oxooctanoyl-CoA in the cytosol. (S)-Hydroxyoctanoyl-CoA:NAD+ oxidoreductase (EC 1.1.1.35), encoded by peg.1558 or peg.5027 or peg.5337 or peg.5971 or peg.6242 or peg.6413 or peg.6669 or peg.6726 or peg.951.
- H2O + 4-Nitrophenyl phosphate => Phosphate + H+ + PNP in the cytosol. 4-Nitrophenyl phosphate phosphohydrolase (EC 3.1.3.1), encoded by peg.300.
- ATP + CoA + H+ + fa4 => PPi + AMP + fa4coa in the cytosol. FACOAL150(anteiso) (EC 6.2.1.3), encoded by peg.2097 or peg.2526 or peg.2685 or peg.287 or peg.3396 or peg.4458 or peg.6141 or peg.6490 or peg.6727 or peg.6903 or peg.7178 or peg.7263.
- NAD + (3S)-3-Hydroxyadipyl-CoA <=> NADH + H+ + 3-Oxoadipyl-CoA in the cytosol. (S)-3-hydroxyacyl-CoA:NAD+ oxidoreductase (EC 1.1.1.35), encoded by peg.1558 or peg.5027 or peg.5337 or peg.5971 or peg.6242 or peg.6413 or peg.6669 or peg.6726 or peg.951.
- NAD + (S)-3-Hydroxydodecanoyl-CoA <=> NADH + H+ + 3-Oxododecanoyl-CoA in the cytosol. (S)-3-Hydroxydodecanoyl-CoA:NAD+ oxidoreductase (EC 1.1.1.35), encoded by peg.1558 or peg.5027 or peg.5337 or peg.5971 or peg.6242 or peg.6413 or peg.6669 or peg.6726 or peg.951.
- NADPH + H+ + trans-Octodec-2-enoyl-ACP => NADP + Octodecanoyl-ACP in the cytosol. Octodecanoyl-ACP:NADP+ oxidoreductase (A-specific) (EC 1.3.1.0), encoded by peg.5192 or peg.7734.
- L-Ascorbate + H+ <=> L-xylo-Hexulonolactone in the cytosol. rxn00449 (EC 1.1.3.8), encoded by peg.1576.
- 24 UDP-N-acetylglucosamine + Palmitoyllipoteichoic acid (n=24), linked, unsubstituted <=> 24 UDP + Palmitoyllipoteichoic acid (n=24), linked, N-acetyl-D-glucosamine in the cytosol. palmitoyl-lipoteichoic acid synthesis (n=24), linked, N-acetylglucosamine substituted (EC 2.7.8.-), encoded by peg.5317.
- 24 UDP-N-acetylglucosamine + Myristoyllipoteichoic acid (n=24), linked, unsubstituted <=> 24 UDP + Myristoyllipoteichoic acid (n=24), linked, N-acetyl-D-glucosamine in the cytosol. myristoyl-lipoteichoic acid synthesis (n=24), linked, N-acetylglucosamine substituted (EC 2.7.8.-), encoded by peg.5317.
- ATP + CoA + H+ + fa3 => PPi + AMP + fa3coa in the cytosol. FACOAL150(ISO) (EC 6.2.1.3), encoded by peg.2097 or peg.2526 or peg.2685 or peg.287 or peg.3396 or peg.4458 or peg.6141 or peg.6490 or peg.6727 or peg.6903 or peg.7178 or peg.7263.
- Hexadecenoyl-ACP + 1-hexadec-9-enoyl-sn-glycerol 3-phosphate => ACP + 1,2-dihexadec-9-enoyl-sn-glycerol 3-phosphate in the cytosol. 1-hexadec-7-enoyl-sn-glycerol 3-phosphate O-acyltransferase (n-C16:1) (EC 2.3.1.51), encoded by peg.1052 or peg.1195 or peg.1533 or peg.2088 or peg.5511.
- CTP + 1,2-dihexadec-9-enoyl-sn-glycerol 3-phosphate <=> PPi + CDP-1,2-dihexadec-9-enoylglycerol in the cytosol. CDP-diacylglycerol synthetase (n-C16:1) (EC 2.7.7.41), encoded by peg.5581.
- H2O + DKDI => H+ + DKH in the cytosol. rxn03931 (EC 3.7.1.-), encoded by peg.2692 or peg.6910.
- Isopentenyldiphosphate + Farnesyldiphosphate => PPi + Geranylgeranyl diphosphate in the cytosol. trans,trans-Farnesyl-diphosphate:isopentenyl-diphosphate (EC 2.5.1.29), encoded by peg.165 or peg.4538 or peg.5205 or peg.536 or peg.6700.
- 2 Geranylgeranyl diphosphate => PPi + Prephytoene diphosphate in the cytosol. Geranylgeranyl-diphosphate:geranylgeranyl-diphosphate (EC 2.5.1.32), encoded by peg.167 or (peg.6696 and peg.6697).
- Prephytoene diphosphate => PPi + Phytoene in the cytosol. prephytoene diphosphate:geranylgeranyl-diphosphate (EC 2.5.1.32), encoded by peg.167 or (peg.6696 and peg.6697).
- Prephytoene diphosphate => PPi + 15-cis-Phytoene in the cytosol. prephytoene diphosphate:geranylgeranyl-diphosphate (EC 2.5.1.32), encoded by peg.167 or (peg.6696 and peg.6697).
- Isopentenyldiphosphate + Geranylgeranyl diphosphate => PPi + pendp in the cytosol. GGTT (EC 2.5.1.81), encoded by peg.4538 or peg.5205 or peg.6700.
- Isopentenyldiphosphate + pendp => PPi + all-trans-Hexaprenyl diphosphate in the cytosol. PPTT (EC 2.5.1.33), encoded by peg.4538 or peg.5205 or peg.6700.
- Isopentenyldiphosphate + all-trans-Hexaprenyl diphosphate => PPi + all-trans-Heptaprenyl diphosphate in the cytosol. trans-hexaprenyltranstransferase (EC 2.5.1.30), encoded by peg.4538 or peg.5205 or peg.6700.
- Isopentenyldiphosphate + all-trans-Heptaprenyl diphosphate => PPi + Farnesylfarnesylgeraniol in the cytosol. rxn12008 (EC 2.5.1.-), encoded by peg.4538 or peg.5205 or peg.6700.
- NADH + H+ + trans-Octodec-2-enoyl-ACP => NAD + Octodecanoyl-ACP in the cytosol. trans-Octodec-2-enoyl-ACP:NAD+ oxidoreductase (A-specific) (EC 1.3.1.0), encoded by peg.1781.
- NADPH + H+ + 10-methyl-trans-undec-2-enoyl-ACP => NADP + 10-methyl-undecanoyl-ACP in the cytosol. 10-methyl-trans-undec-2-enoyl-ACP:NADP+ oxidoreductase (A-specific) (EC 1.3.1.0), encoded by peg.5192 or peg.7734.
- AMP + H+ + Triphosphate <=> ADP + PPi in the cytosol. adenylate kinase (Inorganic triphosphate) (EC 2.7.4.3), encoded by peg.4678.
- K+ [extracellular] <=> K+ [cytosol]. Potassium uptake (EC 1.A.1.-.-), encoded by peg.2621 or peg.804.
- NADPH + H+ + 6-methyl-trans-hept-2-enoyl-ACP => NADP + 6-methyl-heptanoyl-ACP in the cytosol. 6-methyl-trans-hept-2-enoyl-ACP:NADP+ oxidoreductase (A-specific) (EC 1.3.1.0), encoded by peg.5192 or peg.7734.
- H+ + H2CO3 <=> H2O + CO2 in the cytosol. Carbonic acid hydro-lyase (EC 4.2.1.1), encoded by peg.2059 or peg.3519 or peg.3678 or peg.6000.
- H2O + dUMP => Phosphate + H+ + Deoxyuridine in the cytosol. 5'-nucleotidase (dUMP) (EC 3.1.3.5), encoded by peg.4108.
- H2O [cytosol] + ATP [cytosol] + L-Methionine [extracellular] => ADP [cytosol] + Phosphate [cytosol] + L-Methionine [cytosol] + H+ [cytosol]. L-Methionine ABC transport (EC 3.6.3.22), encoded by peg.1524 and peg.1525.
- H2O [cytosol] + ATP [cytosol] + Nitrate [extracellular] => ADP [cytosol] + Phosphate [cytosol] + H+ [cytosol] + Nitrate [cytosol]. Nitrate-ABC transport (EC 3.6.3.26, 7.3.2.e), encoded by peg.7477.
- 24 UDP-N-acetylglucosamine + Isotetradecanoyllipoteichoic acid (n=24), linked, unsubstituted <=> 24 UDP + Isotetradecanoyllipoteichoic acid (n=24), linked, N-acetyl-D-glucosamine in the cytosol. isotetradecanoyl-lipoteichoic acid synthesis (n=24), linked, N-acetylglucosamine substituted (EC 2.7.8.-), encoded by peg.5317.
- ATP + L-Lyxulose <=> ADP + L-Xylulose 1-phosphate in the cytosol. ATP:L-rhamnulose 1-phosphotransferase (EC 2.7.1.5), encoded by peg.782.
- NAD + (S)-Hydroxydecanoyl-CoA <=> NADH + H+ + 3-Oxodecanoyl-CoA in the cytosol. (S)-Hydroxydecanoyl-CoA:NAD+ oxidoreductase (EC 1.1.1.35), encoded by peg.1558 or peg.5027 or peg.5337 or peg.5971 or peg.6242 or peg.6413 or peg.6669 or peg.6726 or peg.951.
- ATP + CoA + H+ + fa12 => PPi + AMP + fa12coa in the cytosol. FACOAL170(anteiso) (EC 6.2.1.3), encoded by peg.2097 or peg.2526 or peg.2685 or peg.287 or peg.3396 or peg.4458 or peg.6141 or peg.6490 or peg.6727 or peg.6903 or peg.7178 or peg.7263.
- H2O [cytosol] + ATP [cytosol] + Cd2+ [cytosol] => ADP [cytosol] + Phosphate [cytosol] + H+ [cytosol] + Cd2+ [extracellular]. cadmium transport out via ABC system (EC 3.6.3.3, 3.6.3.46, 3.A.3.-.-), encoded by peg.1013 or peg.2696 or peg.6398 or peg.828.
- H+ [extracellular] + K+ [extracellular] + Cd2+ [cytosol] <=> H+ [cytosol] + K+ [cytosol] + Cd2+ [extracellular]. cadminum transport out via antiport, encoded by peg.6688.
- H2O [cytosol] + ATP [cytosol] + Amylotriose [extracellular] => ADP [cytosol] + Phosphate [cytosol] + H+ [cytosol] + Amylotriose [cytosol]. Maltotriose transport via ABC system (EC 3.6.3.18), encoded by peg.2194 and peg.2195 and peg.2196.
- UDP-N-acetylglucosamine + Phosphoenolpyruvate <=> Phosphate + H+ + UDP-N-acetylglucosamine enolpyruvate in the cytosol. Phosphoenolpyruvate:UDP-N-acetyl-D-glucosamine (EC 2.5.1.7), encoded by peg.2911 or peg.5945.
- NADPH + H+ + UDP-N-acetylglucosamine enolpyruvate => NADP + UDP-MurNAc in the cytosol. UDP-N-acetylmuramate:NADP+ oxidoreductase (EC 1.1.1.158), encoded by peg.4598.
- H+ [extracellular] + Cytosine [extracellular] <=> H+ [cytosol] + Cytosine [cytosol]. cytosine transport in via proton symport, encoded by peg.5476 or peg.5532 or peg.6355.
- Octadecenoyl-ACP + 1-octadec-11-enoyl-sn-glycerol 3-phosphate => ACP + 1,2-dioctadec-11-enoyl-sn-glycerol 3-phosphate in the cytosol. 1-octadec-7-enoyl-sn-glycerol 3-phosphate O-acyltransferase (n-C18:1) (EC 2.3.1.51), encoded by peg.1052 or peg.1195 or peg.1533 or peg.2088 or peg.5511.
- CTP + 1,2-dioctadec-11-enoyl-sn-glycerol 3-phosphate <=> PPi + CDP-1,2-dioctadec-11-enoylglycerol in the cytosol. CDP-diacylglycerol synthetase (n-C18:1) (EC 2.7.7.41), encoded by peg.5581.
- S-Dihydroorotate + Ubiquinone-8 => Orotate + Ubiquinol-8 in the cytosol. dihydoorotic acid dehydrogenase (quinone8) (EC 1.3.3.1), encoded by peg.1449.
- NADPH + H+ + 14-methyl-trans-pentadec-2-enoyl-ACP => NADP + 14-methyl-pentadecanoyl-ACP in the cytosol. 14-methyl-trans-pentadec-2-enoyl-ACP:NADP+ oxidoreductase (A-specific) (EC 1.3.1.0), encoded by peg.5192 or peg.7734.
- fe3 [extracellular] => fe3 [cytosol]. FE3t4, encoded by peg.2240 and peg.2241.
- O2 + 4 H+ + 4 Fe2+ <=> 2 H2O + 4 fe3 in the cytosol. Fe(II):oxygen oxidoreductase (EC 1.16.3.1), encoded by peg.5705.
- H2O [cytosol] + ATP [cytosol] + L-Methionine S-oxide [extracellular] => ADP [cytosol] + Phosphate [cytosol] + H+ [cytosol] + L-Methionine S-oxide [cytosol]. L-methionine S-oxide transport via ABC system, encoded by peg.1524 and peg.1525.
- FADH2 + Ubiquinone-8 => FAD + Ubiquinol-8 in the cytosol. succinate dehyrdogenase, encoded by (peg.4810 and peg.4811 and peg.4812 and peg.4813) or peg.7043.
- Dodecanoyl-ACP + 1-dodecanoyl-sn-glycerol 3-phosphate => ACP + 1,2-didodecanoyl-sn-glycerol 3-phosphate in the cytosol. 1-tetradecanoyl-sn-glycerol 3-phosphate O-acyltransferase (n-C12:0) (EC 2.3.1.51), encoded by peg.1052 or peg.1195 or peg.1533 or peg.2088 or peg.5511.
- CTP + 1,2-didodecanoyl-sn-glycerol 3-phosphate <=> PPi + CDP-1,2-didodecanoylglycerol in the cytosol. CDP-diacylglycerol synthetase (n-C12:0) (EC 2.7.7.41), encoded by peg.5581.
- H2O + H+ + L-2-Lysophosphatidylethanolamine => Glycerophosphoethanolamine + ocdca in the cytosol. Lysophospholipase L1 (2-acylglycerophosphoethanolamine, n-C18:0) (periplasm) (EC 3.1.1.5), encoded by peg.6901.
- (S)-Hydroxyhexanoyl-CoA <=> H2O + (2E)-Hexenoyl-CoA in the cytosol. (S)-Hydroxyhexanoyl-CoA hydro-lyase (EC 4.2.1.17), encoded by peg.1805 or peg.338 or peg.5099 or peg.5411 or peg.5926 or peg.5971 or peg.6685.
- NADH + H+ + (2E)-Hexenoyl-CoA => NAD + Hexanoyl-CoA in the cytosol. acyl-CoA dehydrogenase (hexanoyl-CoA) (EC 1.3.99.3), encoded by peg.1395 or peg.1668 or peg.2743 or peg.3013 or peg.4337 or peg.6724.
- NAD + NADPH <=> NADH + NADP in the cytosol. NADPH:NAD+ oxidoreductase (B-specific) (EC 1.6.1.1), encoded by peg.7553 and peg.7554.
- Octadecanoyl-ACP + 1-octadecanoyl-sn-glycerol 3-phosphate => ACP + 1,2-dioctadecanoyl-sn-glycerol 3-phosphate in the cytosol. 1-octadecanoyl-sn-glycerol 3-phosphate O-acyltransferase (n-C18:0) (EC 2.3.1.51), encoded by peg.1052 or peg.1195 or peg.1533 or peg.2088 or peg.5511.
- H2O [cytosol] + ATP [cytosol] + Hg2+ [cytosol] => ADP [cytosol] + Phosphate [cytosol] + H+ [cytosol] + Hg2+ [extracellular]. Mercury (Hg+2) ABC transporter, encoded by peg.1013 or peg.2696 or peg.6398 or peg.828.
- ATP => PPi + cAMP in the cytosol. ATP pyrophosphate-lyase (cyclizing) (EC 4.6.1.1), encoded by peg.4883.
- Sulfate [extracellular] + H+ [extracellular] <=> Sulfate [cytosol] + H+ [cytosol]. sulfate transport in via proton symport (EC 2.A.53.-.-), encoded by peg.3236.
- H2O + ATP + GTP + Sulfate <=> Phosphate + PPi + GDP + APS in the cytosol. Sulfate adenyltransferase (EC 2.7.7.4), encoded by peg.6042 and peg.6043.
- ATP + GTP <=> AMP + Guanosine 5'-triphosphate,3'-diphosphate in the cytosol. ATP:GTP 3'-pyrophosphotransferase (EC 2.7.6.5), encoded by peg.1480.
- H+ [extracellular] + L-Lactate [extracellular] <=> H+ [cytosol] + L-Lactate [cytosol]. L-lactate reversible transport via proton symport, encoded by peg.2991.
- ATP + NH3 + Undecaprenyl-diphospho-N-acetylmuramoyl-(N-acetylglucosamine)-L-alanyl-D-glutamyl-L-lysyl-D-alanyl-D-alanine => ADP + Phosphate + H+ + Undecaprenyl-diphospho-N-acetylmuramoyl-(N-acetylglucosamine)-L-alanyl-D-glutaminyl-L-lysyl-D-alanyl-D-alanine in the cytosol. Undecaprenyl-diphospho-N-acetylmuramoyl-(N-acetylglucosamine)- (EC 6.3.1.2), encoded by peg.2163 or peg.2206.
- Phosphate + H+ + Glycogen <=> Glucose-1-phosphate + glycogen(n-1) in the cytosol. cpd00155 phosphorylase (EC 2.4.1.1), encoded by peg.5396.
- CTP + Glucose-1-phosphate <=> PPi + CDP-glucose in the cytosol. CTP:D-glucose-1-phosphate cytidylyltransferase (EC 2.7.7.33), encoded by peg.367.
- (S)-Hydroxydecanoyl-CoA <=> H2O + (2E)-Decenoyl-CoA in the cytosol. (S)-Hydroxydecanoyl-CoA hydro-lyase (EC 4.2.1.17), encoded by peg.1805 or peg.338 or peg.5099 or peg.5411 or peg.5926 or peg.5971 or peg.6685.
- NADH + H+ + (2E)-Decenoyl-CoA => NAD + Decanoyl-CoA in the cytosol. acyl-CoA dehydrogenase (decanoyl-CoA) (EC 1.3.99.3), encoded by peg.1395 or peg.1668 or peg.2743 or peg.3013 or peg.4337 or peg.6724.
- H2O + 4-(Phosphonooxy)-threonine => Phosphate + H+ + 4-Hydroxy-L-threonine in the cytosol. O-Phospho-4-hydroxy-L-threonine phospho-lyase (adding water) (EC 4.2.3.1), encoded by peg.4249 or peg.5307.
- H2O + Guanosine 3',5'-bis(diphosphate) => PPi + GDP in the cytosol. Guanosine-3',5'-bis(diphosphate) 3'-pyrophosphohydrolase (EC 3.1.7.2), encoded by peg.2588.
- H2O [cytosol] + ATP [cytosol] + Cbl [extracellular] => ADP [cytosol] + Phosphate [cytosol] + H+ [cytosol] + Cbl [cytosol]. Cob(1)alamin transport via ABC system (EC 3.6.3.33), encoded by peg.7151 or peg.965.
- H+ [extracellular] + Thiamin [extracellular] => H+ [cytosol] + Thiamin [cytosol]. Thiamine transport in via proton symport, encoded by peg.5476 or peg.5532 or peg.6355.
- ATP + Thiamin <=> ADP + Thiamine phosphate in the cytosol. ATP:thiamine phosphotransferase (EC 2.7.1.89), encoded by GAP FILLING.
- H2O + gly-pro-L => Glycine + H+ + L-Proline in the cytosol. aminopeptidase (EC 3.4.11.2), encoded by peg.2144 or peg.2231 or peg.4679 or peg.6347.
- 0.5 O2 [cytosol] + 2.5 H+ [cytosol] + Ubiquinol-8 [cytosol] => H2O [cytosol] + 2.5 H+ [extracellular] + Ubiquinone-8 [cytosol]. cytochrome oxidase bo3 (ubiquinol-8: 2.5 protons), encoded by (peg.3902 and peg.3903) or (peg.4813 and peg.891) or peg.7170.
- 0.5 O2 [cytosol] + 6 H+ [cytosol] + 2 Cytochrome c2+ [cytosol] <=> H2O [cytosol] + 4 H+ [extracellular] + 2 Cytochrome c3+ [cytosol]. cytochrome-c oxidase (H+/e- = 2) (EC 1.9.3.1), encoded by peg.2117 and peg.7168.
- NADH + H+ + 8-methyl-trans-non-2-enoyl-ACP => NAD + 8-methyl-nonanoyl-ACP in the cytosol. 8-methyl-trans-non-2-enoyl-ACP:NAD+ oxidoreductase (A-specific) (EC 1.3.1.0), encoded by peg.1781.
- H+ + Malonyl-acyl-carrierprotein- + 8-methyl-nonanoyl-ACP => CO2 + ACP + 10-methyl-3-oxo-undecanoyl-ACP in the cytosol. 8-methyl-nonanoyl-ACP:malonyl-[acyl-carrier-protein] C-acyltransferase (decarboxylating) (EC 2.3.1.0), encoded by peg.2355 or peg.3208 or peg.519 or (peg.5835 and peg.5837).
- NADPH + H+ + 10-methyl-3-oxo-undecanoyl-ACP <=> NADP + 10-methyl-3-hydroxy-undecanoyl-ACP in the cytosol. 10-methyl-3-oxo-undecanoyl-ACP:NADP+ oxidoreductase (EC 1.1.1.0), encoded by peg.1313 or peg.1782 or peg.4456.
- H2O + D-O-Phosphoserine => Phosphate + H+ + D-Serine in the cytosol. D-O-Phosphoserine phosphohydrolase (EC 3.1.3.3), encoded by peg.7255.
- H+ [extracellular] + L-Idonate [extracellular] <=> H+ [cytosol] + L-Idonate [cytosol]. L-idonate transport via proton symport, reversible (EC 3.6.3.-), encoded by peg.1647.
- H+ [extracellular] + Uracil [extracellular] <=> H+ [cytosol] + Uracil [cytosol]. Uracil ion-coupled transport (EC 2.A.40.-.-), encoded by peg.5476 or peg.5532 or peg.6355.
- Tetradecenoyl-ACP + 1-tetradec-7-enoyl-sn-glycerol 3-phosphate => ACP + 1,2-ditetradec-7-enoyl-sn-glycerol 3-phosphate in the cytosol. 1-tetradec-7-enoyl-sn-glycerol 3-phosphate O-acyltransferase (n-C14:1) (EC 2.3.1.51), encoded by peg.1052 or peg.1195 or peg.1533 or peg.2088 or peg.5511.
- CTP + 1,2-ditetradec-7-enoyl-sn-glycerol 3-phosphate <=> PPi + CDP-1,2-ditetradec-7-enoylglycerol in the cytosol. CDP-diacylglycerol synthetase (n-C14:1) (EC 2.7.7.41), encoded by peg.5581.
- 0.7706 ATP + 0.9496 GTP + 0.5853 CTP + 0.6331 UTP <=> 2.9386 PPi + mRNA in the cytosol. mRNA synthesis, encoded by peg.3838 and peg.3853 and peg.4609 and peg.4610 and peg.4684 and peg.5440 and peg.5525 and peg.5547 and peg.5653 and peg.5769.
- UDP-N-acetylglucosamine <=> UDP-N-acetyl-D-galactosamine in the cytosol. UDP-N-acetyl-D-glucosamine 4-epimerase (EC 5.1.3.7), encoded by peg.2950 or peg.3098 or peg.369.
- NAD + (S)-Hydroxyhexanoyl-CoA <=> NADH + H+ + 3-Oxohexanoyl-CoA in the cytosol. (S)-Hydroxyhexanoyl-CoA:NAD+ oxidoreductase (EC 1.1.1.35), encoded by peg.1558 or peg.5027 or peg.5337 or peg.5971 or peg.6242 or peg.6413 or peg.6669 or peg.6726 or peg.951.
- H2O + Manninotriose <=> Galactose + Melibiose in the cytosol. rxn03838 (EC 3.2.1.22), encoded by peg.512.
- H2O + Melitose <=> Sucrose + Galactose in the cytosol. Raffinose galactohydrolase (EC 3.2.1.22), encoded by peg.512.
- H2O + Stachyose <=> Galactose + Melitose in the cytosol. a-galactosidase (stachyose) (EC 3.2.1.22), encoded by peg.512.
- NADPH + H+ + 8-methyl-trans-non-2-enoyl-ACP => NADP + 8-methyl-nonanoyl-ACP in the cytosol. 8-methyl-trans-non-2-enoyl-ACP:NADP+ oxidoreductase (A-specific) (EC 1.3.1.0), encoded by peg.5192 or peg.7734.
- 24 UDP-N-acetylglucosamine + Anteisopentadecanoyllipoteichoic acid (n=24), linked, unsubstituted <=> 24 UDP + Anteisopentadecanoyllipoteichoic acid (n=24), linked, N-acetyl-D-glucosamine in the cytosol. anteisopentadecanoyl-lipoteichoic acid synthesis (n=24), linked, N-acetylglucosamine substituted (EC 2.7.8.-), encoded by peg.5317.
- (S)-3-Hydroxyhexadecanoyl-CoA <=> H2O + (2E)-Hexadecenoyl-CoA in the cytosol. (S)-3-Hydroxyhexadecanoyl-CoA hydro-lyase (EC 4.2.1.17), encoded by peg.1805 or peg.338 or peg.5099 or peg.5411 or peg.5926 or peg.5971 or peg.6685.
- NADH + H+ + (2E)-Hexadecenoyl-CoA => NAD + Palmitoyl-CoA in the cytosol. acyl-CoA dehydrogenase (hexadecanoyl-CoA) (EC 1.3.99.3), encoded by peg.1395 or peg.1668 or peg.2743 or peg.3013 or peg.4337 or peg.6724.
- NADH + O2 + 2 H+ + 3-Methylsalicylate => H2O + NAD + CO2 + 3-Methylcatechol in the cytosol. salicylate,NADH:oxygen oxidoreductase (EC 1.14.13.1), encoded by peg.3205.
- FAD + Butyryl-CoA <=> Crotonyl-CoA + FADH2 in the cytosol. Butanoyl-CoA:oxygen 2-oxidoreductase (EC 1.3.3.6), encoded by peg.2738 or peg.2743.
- H2O [cytosol] + ATP [cytosol] + Pb [cytosol] => ADP [cytosol] + Phosphate [cytosol] + H+ [cytosol] + Pb [extracellular]. Lead (Pb+2) ABC transporter, encoded by peg.1013 or peg.2696 or peg.6398 or peg.828.
- Co2+ [extracellular] => Co2+ [cytosol]. cobalt transport in/out via permease (no H+), encoded by peg.1634.
- O2 + L-Gulonolactone => H2O2 + L-xylo-Hexulonolactone in the cytosol. L-gulono-1,4-lactone:oxygen 3-oxidoreductase (EC 1.1.3.8), encoded by peg.1576.
- NADH + H+ + 14-methyl-trans-pentadec-2-enoyl-ACP => NAD + 14-methyl-pentadecanoyl-ACP in the cytosol. 14-methyl-trans-pentadec-2-enoyl-ACP:NAD+ oxidoreductase (A-specific) (EC 1.3.1.0), encoded by peg.1781.
- 24 UDP-N-acetylglucosamine + Isohexadecanoyllipoteichoic acid (n=24), linked, unsubstituted <=> 24 UDP + Isohexadecanoyllipoteichoic acid (n=24), linked, N-acetyl-D-glucosamine in the cytosol. isohexadecanoyl-lipoteichoic acid synthesis (n=24), linked, N-acetylglucosamine substituted (EC 2.7.8.-), encoded by peg.5317.
- NADH + FMN + H+ => NAD + flavin_mononucleotide reduced_C17H22N4O9P in the cytosol. FMNH2:NAD+ oxidoreductase (EC 1.5.1.29), encoded by peg.3255.
- ATP + CoA + H+ + fa6 => PPi + AMP + fa6coa in the cytosol. FACOAL160(ISO) (EC 6.2.1.3), encoded by peg.2097 or peg.2526 or peg.2685 or peg.287 or peg.3396 or peg.4458 or peg.6141 or peg.6490 or peg.6727 or peg.6903 or peg.7178 or peg.7263.
- 3 H2O + 7,8-Dihydroneopterin 3'-triphosphate => 3 Phosphate + 3 H+ + Dihydroneopterin in the cytosol. 2-Amino-4-hydroxy-6-(erythro-1,2,3-trihydroxypropyl) (EC 3.1.3.1), encoded by peg.300.
- H2O [cytosol] + ATP [cytosol] + Maltohexaose [extracellular] => ADP [cytosol] + Phosphate [cytosol] + H+ [cytosol] + Maltohexaose [cytosol]. maltohexaose transport via ABC system, encoded by peg.2194 and peg.2195 and peg.2196.
- H+ [extracellular] + D-Alanine [extracellular] <=> H+ [cytosol] + D-Alanine [cytosol]. D-alanine transport in via proton symport (EC 2.A.3.1.-), encoded by peg.2876.
- ATP + 2 D-Alanine => ADP + Phosphate + H+ + Ala-Ala in the cytosol. D-AlanineD-Alanine ligase (ADP-forming) (EC 6.3.2.4), encoded by peg.3552 or peg.5513.
- ATP + Ala-Ala + UDP-N-acetylmuramoyl-L-alanyl-D-gamma-glutamyl-meso-2-6-diaminopimelate => ADP + Phosphate + H+ + UDP-N-acetylmuramoyl-L-alanyl-D-glutamyl-6-carboxy-L-lysyl-D-alanyl- D-alanine in the cytosol. UDP-N-acetylmuramoyl-L-alanyl-D-glutamyl-meso-2,6- (EC 6.3.2.10), encoded by peg.2054.
- Myristoyl-ACP + 1-tetradecanoyl-sn-glycerol 3-phosphate => ACP + 1,2-ditetradecanoyl-sn-glycerol 3-phosphate in the cytosol. 1-tetradecanoyl-sn-glycerol 3-phosphate O-acyltransferase (n-C14:0) (EC 2.3.1.51), encoded by peg.1052 or peg.1195 or peg.1533 or peg.2088 or peg.5511.
- H2O [cytosol] + ATP [cytosol] + Maltose [extracellular] => ADP [cytosol] + Phosphate [cytosol] + H+ [cytosol] + Maltose [cytosol]. Maltose-ABC transport (EC 3.6.3.18, 3.6.3.19, 3.A.1.1.-), encoded by (peg.2194 and peg.2195 and peg.2196) or (peg.5953 and peg.5954).
- H2O [cytosol] + ATP [cytosol] + L-Proline [extracellular] => ADP [cytosol] + Phosphate [cytosol] + H+ [cytosol] + L-Proline [cytosol]. L-Proline-ABC transport (EC 3.6.3.22), encoded by peg.1588 or peg.2893 or peg.6007 or peg.6010.
- H2O [cytosol] + ATP [cytosol] + Thiamin [extracellular] => ADP [cytosol] + Phosphate [cytosol] + H+ [cytosol] + Thiamin [cytosol]. Thiamin-ABC transport (EC 7.6.2.p), encoded by peg.5595 and peg.5596 and peg.5597.
- H2O + 2',3'-Cyclic AMP => 3'-AMP in the cytosol. 2',3'-Cyclic AMP 3'-nucleotidohydrolase (EC 3.1.4.16), encoded by peg.1981.
- (S)-3-Hydroxydodecanoyl-CoA <=> H2O + (2E)-Dodecenoyl-CoA in the cytosol. (S)-3-Hydroxydodecanoyl-CoA hydro-lyase (EC 4.2.1.17), encoded by peg.1805 or peg.338 or peg.5099 or peg.5411 or peg.5926 or peg.5971 or peg.6685.
- NADH + H+ + (2E)-Dodecenoyl-CoA => NAD + Lauroyl-CoA in the cytosol. acyl-CoA dehydrogenase (dodecanoyl-CoA) (EC 1.3.99.3), encoded by peg.1395 or peg.1668 or peg.2743 or peg.3013 or peg.4337 or peg.6724.
- NAD + Formate => NADH + CO2 in the cytosol. Formate:NAD+ oxidoreductase (EC 1.2.1.2), encoded by peg.1970 or peg.6496 or peg.6499 or peg.7456.
- H2O [cytosol] + ATP [cytosol] + Putrescine [extracellular] => ADP [cytosol] + Phosphate [cytosol] + H+ [cytosol] + Putrescine [cytosol]. Putrescine-ABC transport (EC 3.6.3.31), encoded by peg.5607 or (peg.5616 and peg.5617 and peg.5618 and peg.5619).
- H2O [cytosol] + ATP [cytosol] + Vitamin B12r [extracellular] => ADP [cytosol] + Phosphate [cytosol] + H+ [cytosol] + Vitamin B12r [cytosol]. Cobalamin uptake in via ABC transport (EC 3.6.3.33), encoded by peg.7151 or peg.965.
- (S)-Hydroxyoctanoyl-CoA <=> H2O + (2E)-Octenoyl-CoA in the cytosol. (S)-Hydroxyoctanoyl-CoA hydro-lyase (EC 4.2.1.17), encoded by peg.1805 or peg.338 or peg.5099 or peg.5411 or peg.5926 or peg.5971 or peg.6685.
- NADH + H+ + (2E)-Octenoyl-CoA => NAD + Octanoyl-CoA in the cytosol. acyl-CoA dehydrogenase (octanoyl-CoA) (EC 1.3.99.3), encoded by peg.1395 or peg.1668 or peg.2743 or peg.3013 or peg.4337 or peg.6724.
- O2 + S-Dihydroorotate => H2O2 + Orotate in the cytosol. (S)-Dihydroorotate:oxygen oxidoreductase (EC 1.3.3.1), encoded by peg.1449.
- NAD + (S)-3-Hydroxytetradecanoyl-CoA <=> NADH + H+ + 3-Oxotetradecanoyl-CoA in the cytosol. (S)-3-Hydroxytetradecanoyl-CoA:NAD+ oxidoreductase (EC 1.1.1.35), encoded by peg.1558 or peg.5027 or peg.5337 or peg.5971 or peg.6242 or peg.6413 or peg.6669 or peg.6726 or peg.951.
- H2O + H+ + L-2-Lysophosphatidylethanolamine => Glycerophosphoethanolamine + ocdca_C18H35O2 in the cytosol. Lysophospholipase L1 (2-acylglycerophosphoethanolamine, n-C18:0) (periplasm) (EC 3.1.1.5), encoded by peg.6901.
- H2O [cytosol] + ATP [cytosol] + D-Methionine [extracellular] => ADP [cytosol] + Phosphate [cytosol] + H+ [cytosol] + D-Methionine [cytosol]. D-Methionine-ABC transport (EC 7.4.2.j), encoded by peg.1524 and peg.1525.
- ITP + Cytidine <=> CMP + IDP in the cytosol. ITP:cytidine 5'-phosphotransferase (EC 2.7.1.48), encoded by peg.1727.
- H2O + Nicotinate ribonucleotide => Phosphate + H+ + Nicotinate D-ribonucleoside in the cytosol. Nicotinate D-ribonucleotide phosphohydrolase (EC 3.1.3.5), encoded by peg.4108.
- Phosphate + Nicotinate D-ribonucleoside <=> Niacin + Ribose 1-phosphate in the cytosol. Nicotinate D-ribonucleoside:orthophosphate ribosyltransferase (EC 2.4.2.1), encoded by peg.4872.
- Phosphate + N-Ribosylnicotinamide <=> Nicotinamide + Ribose 1-phosphate in the cytosol. N-Ribosylnicotinamide:orthophosphate ribosyltransferase (EC 2.4.2.1), encoded by peg.4872.
- 2 H+ [cytosol] + H2 [cytosol] + Ubiquinone-8 [cytosol] => 2 H+ [extracellular] + Ubiquinol-8 [cytosol]. hydrogenase (ubiquinone-8: 2 protons) (EC 1.18.99.1), encoded by peg.3902.
- H2O + Nicotinamide ribonucleotide => Phosphate + H+ + N-Ribosylnicotinamide in the cytosol. Nicotinamide ribonucleotide phosphohydrolase (EC 3.1.3.5), encoded by peg.4108.
- H2O + PPi => 2 Phosphate + 2 H+ in the cytosol. Pyrophosphate phosphohydrolase (EC 3.6.1.1), encoded by peg.3369.
- 24 UDP-N-acetylglucosamine + Isopentadecanoyllipoteichoic acid (n=24), linked, unsubstituted <=> 24 UDP + Isopentadecanoyllipoteichoic acid (n=24), linked, N-acetyl-D-glucosamine in the cytosol. isopentadecanoyl-lipoteichoic acid synthesis (n=24), linked, N-acetylglucosamine substituted (EC 2.7.8.-), encoded by peg.5317.
- Phosphate [cytosol] + H+ [cytosol] => Phosphate [extracellular] + H+ [extracellular]. PIt6 (EC 2.A.20.-.-), encoded by peg.1812 or peg.4094.
- H2O [cytosol] + ATP [cytosol] + Taurine [extracellular] => ADP [cytosol] + Phosphate [cytosol] + H+ [cytosol] + Taurine [cytosol]. Taurine-ABC transport (EC 3.6.3.36, 3.A.1.17.-), encoded by peg.7477.
- NADH + O2 + 2 H+ + m-Cresotic acid => H2O + NAD + CO2 + 4-Methylcatechol in the cytosol. salicylate,NADH:oxygen oxidoreductase (EC 1.14.13.1), encoded by peg.3205.
- NAD + CoA + ACTN <=> NADH + Acetyl-CoA + H+ + Acetaldehyde in the cytosol. Acetoin dehydrogenase (EC 2.3.1.190), encoded by peg.1235 and peg.1236 and peg.1237.
- H+ [extracellular] + GLCN [extracellular] <=> H+ [cytosol] + GLCN [cytosol]. D-gluconate transport via proton symport, encoded by peg.1647.
- H2O [cytosol] + ATP [cytosol] + L-Isoleucine [extracellular] => ADP [cytosol] + Phosphate [cytosol] + H+ [cytosol] + L-Isoleucine [cytosol]. L-Isoleucine-ABC transport (EC 3.6.3.22), encoded by peg.1974 and peg.1975 and peg.1976 and peg.1977 and peg.1978.
- Palmitoyl-ACP + 1-hexadecanoyl-sn-glycerol 3-phosphate => ACP + 1,2-dihexadecanoyl-sn-glycerol 3-phosphate in the cytosol. 1-hexadecanoyl-sn-glycerol 3-phosphate O-acyltransferase (n-C16:0) (EC 2.3.1.51), encoded by peg.1052 or peg.1195 or peg.1533 or peg.2088 or peg.5511.
- NADH + H+ + 12-methyl-trans-tridec-2-enoyl-ACP => NAD + 12-methyl-tridecanoyl-ACP in the cytosol. 12-methyl-trans-tridec-2-enoyl-ACP:NAD+ oxidoreductase (A-specific) (EC 1.3.1.0), encoded by peg.1781.
- H2O + ATP => ADP + Phosphate + H+ in the cytosol. ATP phosphohydrolase (protein-secreting) (EC 3.6.1.3), spontaneous (no gene).
- H+ + 2-isopropyl-3-oxosuccinate => CO2 + 4MOP in the cytosol. 2-Oxo-4-methyl-3-carboxypentanoate decarboxylation, spontaneous (no gene).
- H2O [cytosol] => H2O [extracellular]. H2Ot5, spontaneous (no gene).
- CO2 [extracellular] <=> CO2 [cytosol]. CO2 transport via diffusion, spontaneous (no gene).
- O2 [extracellular] <=> O2 [cytosol]. O2 transport via diffusion, spontaneous (no gene).
- L-Glutamate5-semialdehyde => H2O + H+ + 1-Pyrroline-5-carboxylate in the cytosol. L-glutamate 5-semialdehyde dehydratase (spontaneous), spontaneous (no gene).
- H+ + 2-Amino-3-oxo-4-phosphonooxybutyrate => CO2 + 3-Amino-2-oxopropyl phosphate in the cytosol. rxn05116, spontaneous (no gene).
- L-2-Amino-6-oxopimelate => H2O + H+ + tetrahydrodipicolinate in the cytosol. rxn03012 (EC 3.5.99.-), spontaneous (no gene).
- 2 H+ + Carbamate <=> CO2 + NH3 in the cytosol. carbamate hydro-lyase (EC 4.2.1.104), spontaneous (no gene).
- H+ + L-2-Amino-acetoacetate => CO2 + Aminoacetone in the cytosol. L-2-amino-3-oxobutanoate decarboxylation (spontaneous), spontaneous (no gene).
- H+ + 5-Hydroxy-2-oxo-4-ureido-2,5-dihydro-1H-imidazole-5-carboxylate => CO2 + (R)-Allantoin in the cytosol. rxn04457, spontaneous (no gene).
- H+ + 5-Hydroxy-2-oxo-4-ureido-2,5-dihydro-1H-imidazole-5-carboxylate => CO2 + (S)(+)-Allantoin_C4H6N4O3 in the cytosol. rxn04456 (EC 4.1.1.-), spontaneous (no gene).
- 2-Aminoadipate 6-semialdehyde => H2O + H+ + delta1-Piperideine-6-L-carboxylate in the cytosol. 2-Aminoadipate 6-semialdehyde (EC 1.4.1.18), spontaneous (no gene).
- 2-Oxo-6-aminocaproate => H2O + H+ + delta1-Piperideine-2-carboxylate in the cytosol. 6-Amino-2-oxohexanoate cyclation, spontaneous (no gene).
- H2O [cytosol] + ATP [cytosol] + Mg [extracellular] => ADP [cytosol] + Phosphate [cytosol] + H+ [cytosol] + Mg [cytosol]. magnesium transport via ABC system (EC 3.6.3.2, 7.2.2.m), encoded by UNIVERSAL.
- H2O [cytosol] + ATP [cytosol] + fe3 [extracellular] => ADP [cytosol] + Phosphate [cytosol] + H+ [cytosol] + fe3 [cytosol]. Fe3+-ABC transport (EC 3.6.3.30, 7.2.2.e), encoded by UNIVERSAL.
- H2O [cytosol] + ATP [cytosol] + Fe2+ [extracellular] => ADP [cytosol] + Phosphate [cytosol] + H+ [cytosol] + Fe2+ [cytosol]. iron (II) transport via ABC system, encoded by UNIVERSAL.
- H2O + alpha-Ribazole 5'-phosphate => Phosphate + H+ + alpha-Ribazole in the cytosol. alpha-ribazole 5-phosphate phosphatase (EC 3.1.3.73), encoded by INITIAL GAP FILLING.
- UDP-glucose + 1,2-Diacyl-sn-glycerol dioctadecanoyl <=> UDP + Monoglucosyl-1,2 distearoylglycerol in the cytosol. stearoyl-UDP-glucosyltransferase (monoglucosyl), encoded by INITIAL GAP FILLING.
- UDP-glucose + Monoglucosyl-1,2 distearoylglycerol <=> UDP + Diglucosyl-1,2 distearoylglycerol in the cytosol. stearoyl-UDP-glucosyltransferase (diglucosyl), encoded by INITIAL GAP FILLING.
- UDP-N-acetylglucosamine <=> UDP-N-acetyl-D-mannosamine in the cytosol. UDP-N-acetyl-D-glucosamine 2-epimerase (EC 5.1.3.14), encoded by GAP FILLING.
- NADP + Tetrahydrofolate <=> NADPH + H+ + Dihydrofolate in the cytosol. 5,6,7,8-Tetrahydrofolate:NADP+ oxidoreductase (EC 1.5.1.3), encoded by GAP FILLING.
- Chorismate => Pyruvate + 4-Hydroxybenzoate in the cytosol. chorismate pyruvate-lyase (4-hydroxybenzoate-forming) (EC 4.1.3.40), encoded by GAP FILLING.
- H2O + NAD + Glycolaldehyde <=> NADH + 2 H+ + Glycolate in the cytosol. glycolaldehyde:NAD+ oxidoreductase (EC 1.2.1.21), encoded by GAP FILLING.
- O2 + Glycolate => H2O2 + Glyoxalate in the cytosol. (S)-2-Hydroxy-acid:oxygen 2-oxidoreductase (EC 1.1.3.15), encoded by peg.2887.
- 5-10-Methylenetetrahydrofolate + dUMP => dTMP + Dihydrofolate in the cytosol. 5,10-Methylenetetrahydrofolate:dUMP C-methyltransferase (EC 2.1.1.45), encoded by GAP FILLING.
- O2 + 2 H+ + CoproporphyrinogenIII <=> 2 H2O + 2 CO2 + ProtoporphyrinogenIX in the cytosol. Coproporphyrinogen:oxygen oxidoreductase(decarboxylating) (EC 1.3.3.3), encoded by GAP FILLING.
- N-5-phosphoribosyl-anthranilate <=> 1-(2-carboxyphenylamino)-1-deoxyribulose 5-phosphate in the cytosol. N-(5-Phospho-beta-D-ribosyl)anthranilate ketol-isomerase (EC 5.3.1.24), encoded by GAP FILLING.
- NADPH + O2 + 2-Octaprenyl-3-methyl-6-methoxy-1,4-benzoquinone => H2O + NADP + 2-Octaprenyl-3-methyl-5-hydroxy-6-methoxy-1,4-benzoquinone in the cytosol. 2-Octaprenyl-3-methyl-6-methoxy-1,4-benzoquinone ,NADPH2:oxygen (EC 1.14.13.-), encoded by GAP FILLING.
- H2O + 5-Amino-6--5-phosphoribitylaminouracil => Phosphate + H+ + 4--1-D-Ribitylamino-5-aminouracil in the cytosol. pyrimidine phosphatase (EC 3.1.3.-), encoded by GAP FILLING.
- H2O [cytosol] + ATP [cytosol] + Mn2+ [extracellular] => ADP [cytosol] + Phosphate [cytosol] + Mn2+ [cytosol] + H+ [cytosol]. Manganese-ABC transport (EC 3.6.3.35, 3.A.1.15.-, 7.2.2.c), encoded by GAP FILLING.
- H2O [cytosol] + ATP [cytosol] + Ca2+ [extracellular] => ADP [cytosol] + Phosphate [cytosol] + Ca2+ [cytosol] + H+ [cytosol]. calcium transport via ABC system (EC 3.6.3.-), encoded by GAP FILLING.
- O2 + 2-Octaprenyl-6-methoxyphenol => H2O + 2-Octaprenyl-6-methoxy-1,4-benzoquinone in the cytosol. 2-octaprenyl-6-methoxyphenol hydroxylase, encoded by GAP FILLING.
- Zn2+ [cytosol] + H+ [extracellular] + K+ [extracellular] <=> Zn2+ [extracellular] + H+ [cytosol] + K+ [cytosol]. ZN2t4, encoded by peg.6688.
- H2O [cytosol] + ATP [cytosol] + Zn2+ [extracellular] => ADP [cytosol] + Phosphate [cytosol] + Zn2+ [cytosol] + H+ [cytosol]. Zinc-ABC transport (EC 3.A.1.15.-, 7.2.2.s), encoded by (peg.2470 and peg.2471 and peg.2472) or (peg.446 and peg.448 and peg.449).
- H2O [cytosol] + ATP [cytosol] + D-Ribose [cytosol] => ADP [cytosol] + Phosphate [cytosol] + H+ [cytosol] + D-Ribose [extracellular]. D-ribose transport out via ABC system (EC 3.A.1.2.-), encoded by peg.2711 and peg.2713.
- H2O [cytosol] + ATP [cytosol] + D-Ribose [extracellular] => ADP [cytosol] + Phosphate [cytosol] + H+ [cytosol] + D-Ribose [cytosol]. D-Ribose ABC transport (EC 3.6.3.17), encoded by peg.2711 and peg.2713.
- H2O [cytosol] + ATP [cytosol] + Cu2+ [extracellular] => ADP [cytosol] + Phosphate [cytosol] + Cu2+ [cytosol] + H+ [cytosol]. Copper transport via ABC system, encoded by peg.1013 or peg.2696 or peg.6398 or peg.828.
- H2O [cytosol] + ATP [cytosol] + Cu2+ [cytosol] => ADP [cytosol] + Phosphate [cytosol] + Cu2+ [extracellular] + H+ [cytosol]. Copper export via ATPase (EC 3.6.3.-, 3.6.3.4, 3.A.3.-.-), encoded by peg.1013 or peg.2696 or peg.6398 or peg.828.